Bacillus_subtilis_subsp._subtilis_str._168_SEED_model (yw595/SEED): genome-scale metabolic model of Bacillus subtilis subsp. subtilis str. 168
File iBsu1103_4.xml in the GitHub repository yw595/SEED.

The model has 1677 reactions, 1619 metabolites and 1108 genes. Metabolites by compartment: cytosol 1136, extracellular 483.
The model file names no subsystems; reactions are grouped by the subsystem or pathway that their identifiers have in BiGG, VMH, KEGG or MetaCyc, so a group may be only a fragment of its pathway.

Subsystems (reactions, genes):
- Reactions with no subsystem: 412, 300
- Transport: 272, 255
- Exchange and demand reactions: 242, 0
- Purine metabolism: 67, 52
- Pyrimidine metabolism: 61, 40
- Fatty acid biosynthesis: 39, 15
- Cysteine and methionine metabolism: 24, 25
- Glycine, serine and threonine metabolism: 24, 25
- Arginine and proline metabolism: 24, 31
- Valine, leucine and isoleucine degradation: 22, 18
- Pentose and glucuronate interconversions: 20, 23
- Glycolysis / Gluconeogenesis: 20, 30
- Amino sugar and nucleotide sugar metabolism: 19, 16
- Phenylalanine, tyrosine and tryptophan biosynthesis: 19, 21
- Pentose phosphate pathway: 19, 18
- Fatty acid elongation: 18, 6
- Alanine, aspartate and glutamate metabolism: 17, 28
- Histidine metabolism: 17, 21
- Glyoxylate and dicarboxylate metabolism: 15, 23
- Porphyrin and chlorophyll metabolism: 13, 17
- Nicotinate and nicotinamide metabolism: 13, 13
- Citrate cycle (TCA cycle): 12, 12
- Galactose metabolism: 12, 9
- Terpenoid backbone biosynthesis: 11, 10
- Starch and sucrose metabolism: 11, 14
- Lysine biosynthesis: 10, 11
- Valine, leucine and isoleucine biosynthesis: 10, 7
- Folate biosynthesis: 10, 13
- Pantothenate and CoA biosynthesis: 10, 12
- Riboflavin metabolism: 9, 10
- Ubiquinone and other terpenoid-quinone biosynthesis: 9, 11
- Glycerophospholipid metabolism: 9, 7
- Pyruvate metabolism: 9, 17
- Butanoate metabolism: 7, 9
- Fructose and mannose metabolism: 7, 7
- Propanoate metabolism: 7, 7
- Thiamine metabolism: 7, 10
- Methane metabolism: 7, 8
- One carbon pool by folate: 7, 4
- Lysine degradation: 5, 8
- Streptomycin biosynthesis: 5, 6
- Inositol phosphate metabolism: 5, 4
- Ascorbate and aldarate metabolism: 4, 3
- Metabolism of xenobiotics by cytochrome P450: 4, 1
- Naphthalene degradation: 4, 2
- Glycerolipid metabolism: 4, 10
- Synthesis and degradation of ketone bodies: 4, 5
- Biotin metabolism: 4, 4
- Phenylalanine metabolism: 4, 5
- Nitrogen metabolism: 4, 6
- Peptidoglycan biosynthesis: 4, 4
- Fatty Acid Degradation: 3, 6
- Sulfur metabolism: 3, 5
- Carotenoid biosynthesis: 3, 1
- superpathway of chorismate metabolism: 3, 4
- beta-Alanine metabolism: 3, 3
- Biosynthesis of siderophore group nonribosomal peptides: 3, 4
- D-Glutamine and D-glutamate metabolism: 3, 3
- Taurine and hypotaurine metabolism: 2, 2
- Carbon fixation in photosynthetic organisms: 2, 2
- Tyrosine metabolism: 2, 1
- Lipoic acid metabolism: 2, 1
- long-chain fatty acid activation: 2, 6
- Xylene degradation: 2, 2
- Primary bile acid biosynthesis: 2, 1
- Glutathione metabolism: 2, 4
- Aminobenzoate degradation: 2, 2
- Penicillin and cephalosporin biosynthesis: 2, 4
- Vitamin B6 metabolism: 2, 1
- D-Alanine metabolism: 2, 2
- muropeptide degradation: 2, 2
- Tryptophan metabolism: 1, 1
- Polycyclic aromatic hydrocarbon degradation: 1, 1
- ATP biosynthesis: 1, 9
- sedoheptulose bisphosphate bypass: 1, 1
- superpathway of branched chain amino acid biosynthesis: 1, 1
- poly(ribitol phosphate) wall teichoic acid biosynthesis I (B. subtilis): 1, 1
- spermine and spermidine degradation I: 1, 1
- Butirosin and neomycin biosynthesis: 1, 5
- arsenic detoxification (mammals): 1, 3
- pentose phosphate pathway (oxidative branch) I: 1, 1
- S-adenosyl-L-methionine cycle I: 1, 1
- superoxide radicals degradation: 1, 3
- molybdenum cofactor biosynthesis: 1, 3
- Cyanoamino acid metabolism: 1, 1
- rutin degradation: 1, 1
- TCA cycle IV (2-oxoglutarate decarboxylase): 1, 1
- arachidonate metabolites biosynthesis: 1, 1
- superpathway of purine nucleotides de novo biosynthesis II: 1, 1
- Tropane, piperidine and pyridine alkaloid biosynthesis: 1, 0
- L-lysine biosynthesis I: 1, 1
- Benzoate degradation: 1, 1
- aminopropanol phosphate biosynthesis II: 1, 0
- tetrahydropteridine recycling: 1, 4
- dipicolinate biosynthesis: 1, 2
- Dioxin degradation: 1, 1
- 1,3-propanediol biosynthesis (engineered): 1, 2
- enterobacterial common antigen biosynthesis: 1, 1
- vancomycin resistance I: 1, 1
- glycerol degradation I: 1, 1
- ophiobolin F biosynthesis: 1, 2
- Chlorocyclohexane and chlorobenzene degradation: 1, 1
- Carbon fixation pathways in prokaryotes: 1, 3
- pyruvate fermentation to hexanol (engineered): 1, 3
- (aminomethyl)phosphonate degradation: 1, 2
- acetoin degradation: 1, 4
- superpathway of phospholipid biosynthesis I (bacteria): 1, 2
- Styrene degradation: 1, 1
- D-arabinose degradation II: 1, 1

Biomass reaction Biomass: 105 H2O + 105.003 ATP + 0.01822 NAD + 0.0002367 NADPH + 0.001053 NADP + 0.000127618 CoA + 0.0008548 PPi + 0.005253 AMP + 0.0002215 GDP + 0.0004883 GTP + 0.001153 CMP + 0.0006105 CTP + 0.002983 Ca2+ + 0.0002924 CDP + 0.0005939 GMP + 0.000206831 10-Formyltetrahydrofolate + 0.6576 K+ + 0.09474 Mg_Mg + 0.003209 fe3 + 0.00014977 mql7 + 0.026 DNA + 0.0655 mRNA + 0.5284 Protein + 0.000273109 ACP + 0.2242 Cell wall of B. subtilis + 0.0304 Lipoteichoic acid content + 0.076 Lipid composition of B. subtilis => 104.997 ADP + 104.987 Phosphate + Biomass + 0.000273109 apo-ACP